A KEGG organism pathway
Organism: Cellulomonas iranensis (Prokaryotes > Bacteria > Actinomycetota > Cellulomonas) (part 6 of 6)
Genes are placed on KEGG's reference pathway by orthology. The organism may not use every step.

[Further reactions]
Maltose <=> alpha,alpha-Trehalose (R01557, EC 5.4.99.16). Catalysed by maltose alpha-D-glucosyltransferase / alpha-amylase: treS.
Maltose <=> D-Glucose. Amylose + n D-Glucose <=> n Maltose (R05196, EC 2.4.1.25). Catalysed by 4-alpha-glucanotransferase: malQ.
4a-Hydroxytetrahydrobiopterin <=> Dihydrobiopterin. 4a-Hydroxytetrahydrobiopterin <=> Dihydrobiopterin + H2O (R04734, EC 4.2.1.96). Catalysed by 4a-hydroxytetrahydrobiopterin dehydratase: LFM56_13490.
Tetrahydrobiopterin <=> 7,8-Dihydrobiopterin. Tetrahydrobiopterin + NADP+ <=> 7,8-Dihydrobiopterin + NADPH + H+ (R11765, EC 1.5.1.3). Catalysed by dihydrofolate reductase: LFM56_10650.
Naringenin <=> Naringenin 7-O-beta-D-glucoside. Naringenin 7-O-beta-D-glucoside + H2O <=> Naringenin + beta-D-Glucose (R13081, EC 3.2.1.21). Catalysed by beta-glucosidase: LFM56_02875, LFM56_03215, LFM56_12875, LFM56_13090, LFM56_13095, LFM56_13105; beta-glucosidase: LFM56_12840, LFM56_17355.
N-Acetylneuraminate <=> N-Acetyl-D-mannosamine. N-Acetylneuraminate <=> N-Acetyl-D-mannosamine + Pyruvate (R01811, EC 4.1.3.3). Catalysed by N-acetylneuraminate lyase: LFM56_17780.
L-2,4-Diaminobutanoate <=> 1,3-Diaminopropane. L-2,4-Diaminobutanoate <=> 1,3-Diaminopropane + CO2 (R07650, EC 4.1.1.86). Catalysed by L-2,4-diaminobutyrate decarboxylase: LFM56_17040.
(S)-4-Hydroxymandelonitrile <=> Dhurrin. Dhurrin + H2O <=> (S)-4-Hydroxymandelonitrile + beta-D-Glucose (R10035, EC 3.2.1.21). Catalysed by beta-glucosidase: LFM56_02875, LFM56_03215, LFM56_12875, LFM56_13090, LFM56_13095, LFM56_13105; beta-glucosidase: LFM56_12840, LFM56_17355.
Reduced FMN <=> FMN. Reduced FMN + NADP+ <=> FMN + NADPH + H+ (R05706, EC 1.5.1.38). Catalysed by FMN reductase: LFM56_03525, LFM56_03940.
Ureidoacrylate <=> Aminoacrylate. Ureidoacrylate + H2O <=> Aminoacrylate + Carbamate (R09980, EC 3.5.1.110). Catalysed by ureidoacrylate peracid hydrolase: LFM56_03115.
5-Oxoproline <=> L-Glutamate. ATP + 5-Oxoproline + 2 H2O <=> ADP + Orthophosphate + L-Glutamate (R00251, EC 3.5.2.9). Catalysed by 5-oxoprolinase (ATP-hydrolysing) subunit A: LFM56_04130.
Propanoate <=> Propanoyl-CoA. ATP + Propanoate + CoA <=> AMP + Diphosphate + Propanoyl-CoA (R00925, EC 6.2.1.1). Catalysed by acetyl-CoA synthetase: acs.
Propanoate <=> Propanoyl-CoA. Acetyl-CoA + Propanoate <=> Acetate + Propanoyl-CoA (R00928, EC 2.8.3.1). Catalysed by propionate CoA-transferase: LFM56_01860.
Propanoate <=> Propanoyl phosphate. ATP + Propanoate <=> ADP + Propanoyl phosphate (R01353, EC 2.7.2.1). Catalysed by acetate kinase: LFM56_05170.
D-Tagatose 6-phosphate <=> D-Tagatose 1,6-bisphosphate. D-Tagatose 6-phosphate + ATP <=> D-Tagatose 1,6-bisphosphate + ADP (R03236, EC 2.7.1.11). Catalysed by ATP-dependent phosphofructokinase / diphosphate-dependent phosphofructokinase: LFM56_00610, LFM56_08245.
myo-Inositol 4-phosphate <=> myo-Inositol. myo-Inositol 4-phosphate + H2O <=> myo-Inositol + Orthophosphate (R01186, EC 3.1.3.25). Catalysed by myo-inositol-1(or 4)-monophosphatase: LFM56_09820.
Glycerone <=> Glycerone phosphate. Phosphoenolpyruvate + Glycerone <=> Pyruvate + Glycerone phosphate (R01012, EC 2.7.1.121). Catalysed by phosphoenolpyruvate---glycerone phosphotransferase subunit DhaK: dhaK (LFM56_10960); phosphoenolpyruvate---glycerone phosphotransferase subunit DhaL: dhaL (LFM56_10955); phosphoenolpyruvate---glycerone phosphotransferase subunit DhaM: dhaM (LFM56_10950).
3,4-Dihydroxymandelaldehyde <=> 3,4-Dihydroxyphenylethyleneglycol. 3,4-Dihydroxyphenylethyleneglycol + NAD+ <=> 3,4-Dihydroxymandelaldehyde + NADH + H+ (R04880, EC 1.1.1.1). Catalysed by acetaldehyde dehydrogenase / alcohol dehydrogenase: adhE.
N-Methylhydantoin <=> N-Carbamoylsarcosine. ATP + N-Methylhydantoin + 2 H2O <=> ADP + Orthophosphate + N-Carbamoylsarcosine (R03187, EC 3.5.2.14). Catalysed by N-methylhydantoinase A: LFM56_00600; N-methylhydantoinase B: LFM56_00605.
L-Glutamate 5-semialdehyde <=> L-Glutamate. L-Glutamate 5-semialdehyde + NAD+ + H2O <=> L-Glutamate + NADH + H+ (R00245, EC 1.2.1.88). Catalysed by RHH-type transcriptional regulator, proline utilization regulon repressor / proline dehydrogenase / delta 1-pyrroline-5-carboxylate dehydrogenase: LFM56_05795.
D-Galactose <=> D-Tagatose (R13545, EC 5.3.1.4). Catalysed by L-arabinose isomerase: araA.
UDP-L-arabinose <=> UDP-L-arabinofuranose (R09009, EC 5.4.99.9). Catalysed by UDP-galactopyranose mutase: glf.
Arabinan <=> L-Arabinose. Arabinan + H2O <=> Arabinan + L-Arabinose (R01762, EC 3.2.1.55). Catalysed by alpha-L-arabinofuranosidase: LFM56_00470, LFM56_02805, LFM56_03140; arabinoxylan arabinofuranohydrolase: LFM56_16330, LFM56_16335.
Lactose <=> alpha-D-Glucose + D-Galactose. Lactose + H2O <=> alpha-D-Glucose + D-Galactose (R01678, EC 3.2.1.23). Catalysed by beta-galactosidase: LFM56_11160.
Raffinose <=> Sucrose. Raffinose + H2O <=> D-Galactose + Sucrose (R01103, EC 3.2.1.22). Catalysed by alpha-galactosidase: LFM56_12765, LFM56_16325.
Raffinose <=> Melibiose. Raffinose + H2O <=> Melibiose + D-Fructose (R02410, EC 3.2.1.26). Catalysed by beta-fructofuranosidase: LFM56_02020.
Melibiose <=> D-Glucose. Melibiose + H2O <=> D-Galactose + D-Glucose (R01101, EC 3.2.1.22). Catalysed by alpha-galactosidase: LFM56_12765, LFM56_16325.
Stachyose <=> D-Gal alpha 1->6D-Gal alpha 1->6D-Glucose. Stachyose + H2O <=> D-Gal alpha 1->6D-Gal alpha 1->6D-Glucose + D-Fructose (R03635, EC 3.2.1.26). Catalysed by beta-fructofuranosidase: LFM56_02020.
D-Gal alpha 1->6D-Gal alpha 1->6D-Glucose <=> D-Galactose. D-Gal alpha 1->6D-Gal alpha 1->6D-Glucose + H2O <=> D-Galactose + Melibiose (R05549, EC 3.2.1.22). Catalysed by alpha-galactosidase: LFM56_12765, LFM56_16325.
Raffinose <=> Stachyose. Stachyose + H2O <=> Raffinose + D-Galactose (R03634, EC 3.2.1.22). Catalysed by alpha-galactosidase: LFM56_12765, LFM56_16325.
sn-Glycerol 3-phosphate <=> Glycerol. sn-Glycerol 3-phosphate + H2O <=> Glycerol + Orthophosphate (R00841, EC 3.1.3.21). Catalysed by glycerol-1-phosphatase: LFM56_10045.
sn-Glycerol 3-phosphate <=> Glycerone phosphate. sn-Glycerol 3-phosphate + NAD+ <=> Glycerone phosphate + NADH + H+ (R00842, EC 1.1.1.94). Catalysed by glycerol-3-phosphate dehydrogenase (NAD(P)+): LFM56_06530.
sn-Glycerol 3-phosphate <=> Glycerone phosphate. sn-Glycerol 3-phosphate + NADP+ <=> Glycerone phosphate + NADPH + H+ (R00844, EC 1.1.1.94). Catalysed by glycerol-3-phosphate dehydrogenase (NAD(P)+): LFM56_06530.
sn-Glycerol 3-phosphate <=> Glycerol. ATP + Glycerol <=> ADP + sn-Glycerol 3-phosphate (R00847, EC 2.7.1.30). Catalysed by glycerol kinase: glpK (LFM56_15695).
sn-Glycerol 3-phosphate <=> Glycerone phosphate. sn-Glycerol 3-phosphate + FAD <=> Glycerone phosphate + FADH2 (R00848, EC 1.1.5.3). Catalysed by glycerol-3-phosphate dehydrogenase: LFM56_15685.
1,2-Diacyl-sn-glycerol <=> Phosphatidate. ATP + 1,2-Diacyl-sn-glycerol <=> ADP + Phosphatidate (R02240, EC 2.7.1.107). Catalysed by diacylglycerol kinase (ATP): LFM56_08875.
Taurocholate <=> Cholic acid. Taurocholate + H2O <=> Cholic acid + Taurine (R02797, EC 3.5.1.24). Catalysed by choloylglycine hydrolase: bsh (LFM56_02855).
Glycocholate <=> Cholic acid. Glycocholate + H2O <=> Cholic acid + Glycine (R05835, EC 3.5.1.24). Catalysed by choloylglycine hydrolase: bsh.
Lactosylceramide <=> Globotriaosylceramide. H2O + Globotriaosylceramide <=> D-Galactose + Lactosylceramide (R05961, EC 3.2.1.22). Catalysed by alpha-galactosidase: LFM56_12765, LFM56_16325.
Globotriaosylceramide <=> Globoside. H2O + Globoside <=> N-Acetyl-D-galactosamine + Globotriaosylceramide (R05963, EC 3.2.1.52). Catalysed by hexosaminidase: LFM56_14090.
GM3 <=> GM2. GM2 + H2O <=> GM3 + N-Acetyl-D-galactosamine (R06004, EC 3.2.1.52). Catalysed by hexosaminidase: LFM56_14090.
Pectate <=> 4-(4-Deoxy-alpha-D-gluc-4-enuronosyl)-D-galacturonate. Pectate <=> 4-(4-Deoxy-alpha-D-gluc-4-enuronosyl)-D-galacturonate + Pectate (R02361, EC 4.2.2.2). Catalysed by pectate lyase: LFM56_11635.
CDP-diacylglycerol <=> Phosphatidylglycerophosphate. CDP-diacylglycerol + sn-Glycerol 3-phosphate <=> CMP + Phosphatidylglycerophosphate (R01801, EC 2.7.8.5). Catalysed by CDP-diacylglycerol---glycerol-3-phosphate 3-phosphatidyltransferase: LFM56_02285, pgsA (LFM56_10620).
CDP-diacylglycerol + Phosphatidylglycerol <=> Cardiolipin. Phosphatidylglycerol + CDP-diacylglycerol <=> Cardiolipin + CMP (R02030, EC 2.7.8.41). Catalysed by cardiolipin synthase (CMP-forming): LFM56_08735.
D-Glucose 6-phosphate <=> D-Glucose. ATP + D-Glucose <=> ADP + D-Glucose 6-phosphate (R00299, EC 2.7.1.2). Catalysed by glucokinase: LFM56_07630, LFM56_11605.
D-Glucose 6-phosphate <=> D-Fructose 6-phosphate (R00771, EC 5.3.1.9). Catalysed by glucose-6-phosphate isomerase: pgi.
D-Glucose 6-phosphate <=> 1D-myo-Inositol 3-phosphate (R07324, EC 5.5.1.4). Catalysed by myo-inositol-1-phosphate synthase: LFM56_00115.
Lactosylceramide <=> Glucosylceramide. Lactosylceramide + H2O <=> Glucosylceramide + D-Galactose (R03355, EC 3.2.1.23). Catalysed by beta-galactosidase: LFM56_11160.
Lactosylceramide sulfate <=> Gangliotriaosylceramide-II3 sulfate. Gangliotriaosylceramide-II3 sulfate + H2O <=> Lactosylceramide sulfate + N-Acetyl-D-galactosamine (R12963, EC 3.2.1.52). Catalysed by hexosaminidase: LFM56_14090.
Glutathione <=> Cys-Gly. Glutathione + H2O <=> Cys-Gly + L-Glutamate (R00494, EC 3.4.19.13). Catalysed by gamma-glutamyltranspeptidase / glutathione hydrolase: LFM56_03005.
Cys-Gly <=> Glycine + L-Cysteine. Cys-Gly + H2O <=> L-Cysteine + Glycine (R00899, EC 3.4.11.1, 3.4.11.2). Catalysed by leucyl aminopeptidase: LFM56_07480, LFM56_13370; aminopeptidase N: pepN (LFM56_11320).
Glutathione <=> (5-L-Glutamyl)-L-amino acid. Glutathione + L-Amino acid <=> Cys-Gly + (5-L-Glutamyl)-L-amino acid (R01262, EC 2.3.2.2). Catalysed by gamma-glutamyltranspeptidase / glutathione hydrolase: LFM56_03005.
R-S-Glutathione <=> R-S-Cysteinylglycine. R-S-Glutathione + H2O <=> R-S-Cysteinylglycine + L-Glutamate (R03916, EC 2.3.2.2). Catalysed by gamma-glutamyltranspeptidase / glutathione hydrolase: LFM56_03005.
R-S-Cysteinylglycine <=> S-Substituted L-cysteine. R-S-Cysteinylglycine + H2O <=> S-Substituted L-cysteine + Glycine (R04951, EC 3.4.11.1, 3.4.11.2). Catalysed by leucyl aminopeptidase: LFM56_07480, LFM56_13370; aminopeptidase N: pepN.
L-Fucose <=> L-Fucono-1,5-lactone. L-Fucose + NAD+ <=> L-Fucono-1,5-lactone + NADH + H+ (R08926, EC 1.1.1.122). Catalysed by D-threo-aldose 1-dehydrogenase: LFM56_00690.
L-Fucono-1,5-lactone <=> L-Fuconate. L-Fucono-1,5-lactone + H2O <=> L-Fuconate (R10689, EC 3.1.1.120). Catalysed by L-fucono-1,5-lactonase: LFM56_03000.
4-Hydroxy-2-oxoglutarate <=> Glyoxylate. 4-Hydroxy-2-oxoglutarate <=> Pyruvate + Glyoxylate (R00470, EC 4.1.3.42). Catalysed by 2-dehydro-3-deoxyphosphogluconate aldolase / (4S)-4-hydroxy-2-oxoglutarate aldolase: eda.
ITP <=> IMP. ITP + H2O <=> IMP + Diphosphate (R00720, EC 3.6.1.66). Catalysed by XTP/dITP diphosphohydrolase: rdgB.
ITP <=> IDP. ATP + IDP <=> ADP + ITP (R00722, EC 2.7.4.6). Catalysed by nucleoside-diphosphate kinase: ndk.
Ethanol <=> Acetaldehyde. Ethanol + NAD+ <=> Acetaldehyde + NADH + H+ (R00754, EC 1.1.1.1). Catalysed by acetaldehyde dehydrogenase / alcohol dehydrogenase: adhE.
Dolichyl phosphate D-mannose <=> GDP-mannose + Dolichyl phosphate. GDP-mannose + Dolichyl phosphate <=> GDP + Dolichyl phosphate D-mannose (R01009, EC 2.4.1.83). Catalysed by dolichol-phosphate mannosyltransferase: LFM56_09575.
D-Ribose <=> D-Ribose 5-phosphate. ATP + D-Ribose <=> ADP + D-Ribose 5-phosphate (R01051, EC 2.7.1.15). Catalysed by ribokinase: LFM56_12645.
Butanal <=> Butanoyl-CoA. Butanal + CoA + NAD+ <=> Butanoyl-CoA + NADH + H+ (R01172, EC 1.2.1.10). Catalysed by acetaldehyde dehydrogenase / alcohol dehydrogenase: adhE.
O-Acetyl-L-homoserine <=> L-Homocysteine. O-Acetyl-L-homoserine + Hydrogen sulfide <=> L-Homocysteine + Acetate (R01287, EC 2.5.1.49). Catalysed by O-acetylhomoserine (thiol)-lyase: LFM56_11270, LFM56_15370.
1,4-beta-D-Xylan <=> D-Xylose. D-Xylose + 1,4-beta-D-Xylan <=> 1,4-beta-D-Xylan + H2O (R01433, EC 3.2.1.37). Catalysed by xylan 1,4-beta-xylosidase: LFM56_00370, LFM56_03040, LFM56_17110.
2-Dehydro-3-deoxy-D-xylonate <=> Pyruvate. 2-Dehydro-3-deoxy-D-xylonate <=> Pyruvate + Glycolaldehyde (R01782, EC 4.1.2.28). Catalysed by 2-dehydro-3-deoxy-D-pentonate aldolase: LFM56_16175.
D-Xylose <=> D-Xylulose (R01432, EC 5.3.1.5). Catalysed by xylose isomerase: xylA.
D-Xylose <=> Xylitol. Xylitol + Oxygen <=> D-Xylose + Hydrogen peroxide (R07152, EC 1.1.3.41). Catalysed by alditol oxidase: LFM56_13670.
Deoxycytidine <=> dCMP. dCMP + H2O <=> Deoxycytidine + Orthophosphate (R01664, EC 3.1.3.5). Catalysed by 5'-nucleotidase: LFM56_03230.
Pyridoxal <=> Pyridoxamine. Pyridoxamine + H2O + Oxygen <=> Pyridoxal + Ammonia + Hydrogen peroxide (R01710, EC 1.4.3.5). Catalysed by pyridoxamine 5'-phosphate oxidase: LFM56_12255.
Pyridoxal <=> Pyridoxine. Pyridoxine + Oxygen <=> Pyridoxal + Hydrogen peroxide (R01711, EC 1.4.3.5). Catalysed by pyridoxamine 5'-phosphate oxidase: LFM56_12255.
(R)-S-Lactoylglutathione <=> (R)-Lactate. (R)-S-Lactoylglutathione + H2O <=> Glutathione + (R)-Lactate (R01736, EC 3.1.2.6). Catalysed by hydroxyacylglutathione hydrolase: LFM56_09220.
O-Acetyl-L-homoserine <=> L-Homoserine. Acetyl-CoA + L-Homoserine <=> CoA + O-Acetyl-L-homoserine (R01776, EC 2.3.1.31). Catalysed by homoserine O-acetyltransferase/O-succinyltransferase: LFM56_15375.
O-Acetyl-L-homoserine <=> L-Homocysteine. O-Acetyl-L-homoserine + Thiosulfate + Thioredoxin + H+ <=> L-Homocysteine + Sulfite + Thioredoxin disulfide + Acetate (R02026). Catalysed by cystathionine gamma-synthase: LFM56_06535, LFM56_13650; O-acetylhomoserine (thiol)-lyase: LFM56_11270, LFM56_15370.
Nicotinamide-beta-riboside <=> Nicotinamide. Nicotinamide-beta-riboside + Orthophosphate <=> Nicotinamide + alpha-D-Ribose 1-phosphate (R02294, EC 2.4.2.1). Catalysed by purine-nucleoside phosphorylase: LFM56_13240.
Nicotinamide-beta-riboside <=> Nicotinamide D-ribonucleotide. Nicotinamide D-ribonucleotide + H2O <=> Nicotinamide-beta-riboside + Orthophosphate (R02323, EC 3.1.3.5). Catalysed by 5'-nucleotidase: LFM56_03230.
Nicotinamide D-ribonucleotide <=> NAD+. NAD+ + H2O <=> AMP + Nicotinamide D-ribonucleotide (R00103, EC 3.6.1.22). Catalysed by NAD+ diphosphatase: nudC.
Nicotinamide D-ribonucleotide <=> NAD+. ATP + Nicotinamide D-ribonucleotide <=> Diphosphate + NAD+ (R00137, EC 2.7.7.18). Catalysed by nicotinate-nucleotide adenylyltransferase: nadD.
Nicotinamide D-ribonucleotide <=> Nicotinate D-ribonucleotide. Nicotinamide D-ribonucleotide + H2O <=> Nicotinate D-ribonucleotide + Ammonia (R02322, EC 3.5.1.42). Catalysed by nicotinamide-nucleotide amidase: LFM56_10615.
Deoxycytidine <=> Deoxyuridine. Deoxycytidine + H2O <=> Deoxyuridine + Ammonia (R02485, EC 3.5.4.5). Catalysed by cytidine deaminase: LFM56_13275.
Deoxyuridine <=> dUMP. ATP + Deoxyuridine <=> ADP + dUMP (R02099, EC 2.7.1.21). Catalysed by thymidine kinase: LFM56_09835.
Deoxyuridine <=> dUMP. dUMP + H2O <=> Deoxyuridine + Orthophosphate (R02102, EC 3.1.3.5). Catalysed by 5'-nucleotidase: LFM56_03230.
Deoxyuridine <=> Uracil. Deoxyuridine + Orthophosphate <=> Uracil + 2-Deoxy-D-ribose 1-phosphate (R02484, EC 2.4.2.4, 2.4.2.1). Catalysed by thymidine phosphorylase: LFM56_13270; purine-nucleoside phosphorylase: LFM56_13240.
Mannitol <=> D-Mannitol 1-phosphate. Protein N(pi)-phospho-L-histidine + Mannitol <=> Protein histidine + D-Mannitol 1-phosphate (R02704, EC 2.7.1.197). Catalysed by mannitol PTS system EIIA component: LFM56_05115; mannitol PTS system EIICBA or EIICB component: LFM56_05110.
beta-D-Fructose 6-phosphate <=> alpha-D-Glucose 6-phosphate. alpha-D-Glucose 6-phosphate <=> beta-D-Fructose 6-phosphate (R02740, EC 5.3.1.9). Catalysed by glucose-6-phosphate isomerase: pgi.
2-Deoxy-D-ribose 5-phosphate <=> D-Glyceraldehyde 3-phosphate. 2-Deoxy-D-ribose 5-phosphate <=> D-Glyceraldehyde 3-phosphate + Acetaldehyde (R01066, EC 4.1.2.4). Catalysed by deoxyribose-phosphate aldolase: deoC (LFM56_13255).
2-Deoxy-D-ribose 5-phosphate <=> Deoxyribose. 2-Deoxy-D-ribose 5-phosphate + ADP <=> Deoxyribose + ATP (R02750, EC 2.7.1.15). Catalysed by ribokinase: LFM56_12645.
3-Oxoacyl-[acyl-carrier protein] <=> (3R)-3-Hydroxyacyl-[acyl-carrier protein]. (3R)-3-Hydroxyacyl-[acyl-carrier protein] + NADP+ <=> 3-Oxoacyl-[acyl-carrier protein] + NADPH + H+ (R02767, EC 1.1.1.100). Catalysed by 3-oxoacyl-[acyl-carrier protein] reductase: LFM56_03395, LFM56_16850.
UDP-N-acetylmuramoyl-L-alanine <=> UDP-N-acetylmuramoyl-L-alanyl-D-glutamate. ATP + UDP-N-acetylmuramoyl-L-alanine + D-Glutamate <=> ADP + Orthophosphate + UDP-N-acetylmuramoyl-L-alanyl-D-glutamate (R02783, EC 6.3.2.9). Catalysed by UDP-N-acetylmuramoylalanine--D-glutamate ligase: murD (LFM56_10350).
UDP-N-acetylmuramoyl-L-alanyl-gamma-D-glutamyl-L-lysine <=> UDPMurNAc(oyl-L-Ala-D-gamma-Glu-L-Lys-D-Ala-D-Ala). ATP + UDP-N-acetylmuramoyl-L-alanyl-gamma-D-glutamyl-L-lysine + D-Alanyl-D-alanine <=> ADP + Orthophosphate + UDPMurNAc(oyl-L-Ala-D-gamma-Glu-L-Lys-D-Ala-D-Ala) (R04573, EC 6.3.2.10). Catalysed by UDP-N-acetylmuramoyl-tripeptide--D-alanyl-D-alanine ligase: LFM56_10360.
UDPMurNAc(oyl-L-Ala-D-gamma-Glu-L-Lys-D-Ala-D-Ala) <=> MurAc(oyl-L-Ala-D-gamma-Glu-L-Lys-D-Ala-D-Ala)-diphospho-undecaprenol. UDPMurNAc(oyl-L-Ala-D-gamma-Glu-L-Lys-D-Ala-D-Ala) + di-trans,poly-cis-Undecaprenyl phosphate <=> UMP + MurAc(oyl-L-Ala-D-gamma-Glu-L-Lys-D-Ala-D-Ala)-diphospho-undecaprenol (R05629, EC 2.7.8.13). Catalysed by phospho-N-acetylmuramoyl-pentapeptide-transferase: mraY.
XTP <=> Xanthosine 5'-phosphate. XTP + H2O <=> Xanthosine 5'-phosphate + Diphosphate (R02720, EC 3.6.1.66). Catalysed by XTP/dITP diphosphohydrolase: rdgB.
Pantetheine <=> Pantetheine 4'-phosphate. ATP + Pantetheine <=> ADP + Pantetheine 4'-phosphate (R02971, EC 2.7.1.33). Catalysed by type I pantothenate kinase: coaA.
3-Mercaptolactate <=> Mercaptopyruvate. 3-Mercaptolactate + NAD+ <=> Mercaptopyruvate + NADH + H+ (R03104, EC 1.1.1.27). Catalysed by L-lactate dehydrogenase: LFM56_10485.
UDP-N-acetylmuramoyl-L-alanine <=> UDP-N-acetylmuramate. ATP + UDP-N-acetylmuramate + L-Alanine <=> ADP + Orthophosphate + UDP-N-acetylmuramoyl-L-alanine (R03193, EC 6.3.2.8). Catalysed by UDP-N-acetylmuramate--alanine ligase: murC (LFM56_10335).
O-Acetyl-L-homoserine <=> L-Cystathionine. O-Acetyl-L-homoserine + L-Cysteine <=> L-Cystathionine + Acetate (R03217, EC 2.5.1.48). Catalysed by cystathionine gamma-synthase: LFM56_06535, LFM56_13650.
Carbamate <=> Carbamoyl phosphate. ATP + Carbamate <=> ADP + Carbamoyl phosphate (R01395, EC 6.3.5.5). Catalysed by carbamoyl-phosphate synthase large subunit: carB, LFM56_11855; carbamoyl-phosphate synthase small subunit: carA.
D-Allose 6-phosphate <=> D-Allulose 6-phosphate (R09030, EC 5.3.1.6). Catalysed by ribose 5-phosphate isomerase B: LFM56_11295, LFM56_17080.
L-Selenocysteine <=> L-Alanine + Hydrogen selenide. L-Selenocysteine + Reduced acceptor <=> Hydrogen selenide + L-Alanine + Acceptor (R03599, EC 4.4.1.16). Catalysed by cysteine desulfurase / selenocysteine lyase: LFM56_09945.
Phylloquinone <=> Phylloquinol. Phylloquinone + NADH + H+ <=> Phylloquinol + NAD+ (R03816, EC 1.6.5.2). Catalysed by NAD(P)H dehydrogenase (quinone): wrbA; NAD(P)H dehydrogenase (quinone): LFM56_01525, LFM56_16770.
Glutaminyl-tRNA <=> L-Glutamyl-tRNA(Gln). Glutaminyl-tRNA + L-Glutamate + Orthophosphate + ADP <=> L-Glutamyl-tRNA(Gln) + L-Glutamine + ATP + H2O (R03905, EC 6.3.5.7). Catalysed by aspartyl-tRNA(Asn)/glutamyl-tRNA(Gln) amidotransferase subunit A: gatA (LFM56_12590); aspartyl-tRNA(Asn)/glutamyl-tRNA(Gln) amidotransferase subunit B: gatB (LFM56_12585); aspartyl-tRNA(Asn)/glutamyl-tRNA(Gln) amidotransferase subunit C: gatC (LFM56_12595).
Globoside <=> alpha-D-Galactosyl-(1->4)-beta-D-galactosyl-(1->4)-beta-D-glucosyl-(1<->1)-ceramide. alpha-D-Galactosyl-(1->4)-beta-D-galactosyl-(1->4)-beta-D-glucosyl-(1<->1)-ceramide + N-Acetyl-D-galactosamine <=> Globoside + H2O (R04184, EC 3.2.1.52). Catalysed by hexosaminidase: LFM56_14090.
alpha-D-Galactosyl-(1->4)-beta-D-galactosyl-(1->4)-beta-D-glucosyl-(1<->1)-ceramide <=> Lactosylceramide. alpha-D-Galactosyl-(1->4)-beta-D-galactosyl-(1->4)-beta-D-glucosyl-(1<->1)-ceramide + H2O <=> D-Galactose + Lactosylceramide (R03618, EC 3.2.1.22). Catalysed by alpha-galactosidase: LFM56_12765, LFM56_16325.
N-Acetyl-D-galactosaminyl-(N-acetylneuraminyl)-D-galactosyl-D-glucosylceramide <=> GM3. N-Acetyl-D-galactosaminyl-(N-acetylneuraminyl)-D-galactosyl-D-glucosylceramide + H2O <=> GM3 + N-Acetyl-D-galactosamine (R04586, EC 3.2.1.52). Catalysed by hexosaminidase: LFM56_14090.
Phenylpropanoate <=> trans-Cinnamate. Phenylpropanoate + NAD+ <=> trans-Cinnamate + NADH + H+ (R02252, EC 1.3.1.31). Catalysed by 2-enoate reductase: LFM56_01330.
Phenylpropanoate <=> cis-3-(Carboxy-ethyl)-3,5-cyclo-hexadiene-1,2-diol. Phenylpropanoate + Oxygen + NADH + H+ <=> cis-3-(Carboxy-ethyl)-3,5-cyclo-hexadiene-1,2-diol + NAD+ (R06782, EC 1.14.12.19). Catalysed by 3-phenylpropionate/trans-cinnamate dioxygenase ferredoxin component: LFM56_09955.
L-Selenocysteine <=> L-Selenocystathionine. O-Phosphorylhomoserine + L-Selenocysteine <=> L-Selenocystathionine + Orthophosphate (R04944, EC 2.5.1.48). Catalysed by cystathionine gamma-synthase: LFM56_06535, LFM56_13650.
L-Selenocystathionine <=> Selenohomocysteine. L-Selenocystathionine + H2O <=> Selenohomocysteine + Ammonia + Pyruvate (R04941, EC 4.4.1.13). Catalysed by cysteine-S-conjugate beta-lyase: LFM56_17690.
Selenohomocysteine <=> L-Selenomethionine. Selenohomocysteine + 5-Methyltetrahydropteroyltri-L-glutamate <=> L-Selenomethionine + Tetrahydropteroyltri-L-glutamate (R09365, EC 2.1.1.14). Catalysed by 5-methyltetrahydropteroyltriglutamate--homocysteine methyltransferase: LFM56_17480, metE.
L-Selenomethionine <=> Selenomethionyl-tRNA(Met). ATP + L-Selenomethionine + tRNA(Met) <=> AMP + Diphosphate + Selenomethionyl-tRNA(Met) (R04773, EC 6.1.1.10). Catalysed by methionyl-tRNA synthetase: LFM56_00275, metG (LFM56_14065).
L-Selenocysteine <=> L-Selenocystathionine. O-Succinyl-L-homoserine + L-Selenocysteine <=> L-Selenocystathionine + Succinate (R04946, EC 2.5.1.48). Catalysed by cystathionine gamma-synthase: LFM56_06535, LFM56_13650.
GA2 <=> Lactosylceramide. GA2 + H2O <=> Lactosylceramide + N-Acetyl-D-galactosamine (R03492, EC 3.2.1.52). Catalysed by hexosaminidase: LFM56_14090.
trans-3-Chloroallyl aldehyde <=> trans-3-Chloro-2-propene-1-ol. trans-3-Chloro-2-propene-1-ol + NAD+ <=> trans-3-Chloroallyl aldehyde + NADH + H+ (R05233, EC 1.1.1.1). Catalysed by acetaldehyde dehydrogenase / alcohol dehydrogenase: adhE.
cis-3-Chloroallyl aldehyde <=> cis-3-Chloro-2-propene-1-ol. cis-3-Chloro-2-propene-1-ol + NAD+ <=> cis-3-Chloroallyl aldehyde + NADH + H+ (R05234, EC 1.1.1.1). Catalysed by acetaldehyde dehydrogenase / alcohol dehydrogenase: adhE.
4-Chlorocatechol <=> 5-Chloro-2-hydroxymuconic semialdehyde. 4-Chlorocatechol + Oxygen <=> 5-Chloro-2-hydroxymuconic semialdehyde (R05406, EC 1.13.11.2). Catalysed by catechol 2,3-dioxygenase: LFM56_01700.
L-Allothreonine <=> Glycine. L-Allothreonine <=> Glycine + Acetaldehyde (R06171, EC 4.1.2.48). Catalysed by threonine aldolase: LFM56_08700.
(R)-Lipoate <=> Lipoyl-AMP. ATP + (R)-Lipoate <=> Diphosphate + Lipoyl-AMP (R07770, EC 6.3.1.20). Catalysed by lipoate---protein ligase: LFM56_12375.
Linamarin <=> Acetone cyanohydrin. Linamarin + H2O <=> Acetone cyanohydrin + beta-D-Glucose (R10040, EC 3.2.1.21). Catalysed by beta-glucosidase: LFM56_02875, LFM56_03215, LFM56_12875, LFM56_13090, LFM56_13095, LFM56_13105; beta-glucosidase: LFM56_12840, LFM56_17355.
(S)-2-Aminobutanoate <=> 2-Oxobutanoate. (S)-2-Aminobutanoate + 2-Oxoglutarate <=> 2-Oxobutanoate + L-Glutamate (R10991, EC 2.6.1.42). Catalysed by branched-chain amino acid aminotransferase: LFM56_09350, LFM56_12390.
(R)-Lipoate <=> Enzyme N6-(lipoyl)lysine. ATP + (R)-Lipoate + [Lipoyl-carrier protein]-L-lysine <=> Protein N6-(lipoyl)lysine + AMP + Diphosphate (R11143, EC 6.3.1.20). Catalysed by lipoate---protein ligase: LFM56_12375.
Isomaltose <=> D-Glucose. Isomaltose + H2O <=> alpha-D-Glucose + D-Glucose (R01718, EC 3.2.1.10). Catalysed by oligo-1,6-glucosidase: LFM56_12450.
(R)-Lipoate <=> Lipoylprotein. ATP + (R)-Lipoate + Glycine cleavage system H <=> Lipoylprotein + AMP + Diphosphate (R12433, EC 6.3.1.20). Catalysed by lipoate---protein ligase: LFM56_12375.
Dihydrolipoate <=> Dihydrolipoyl-AMP. ATP + Dihydrolipoate <=> Dihydrolipoyl-AMP + Diphosphate (R12434). Catalysed by lipoate---protein ligase: LFM56_12375.
Bilirubin <=> Biliverdin. Bilirubin + Oxidised coenzyme F420-(gamma-Glu)n <=> Biliverdin + Reduced coenzyme F420-(gamma-Glu)n (R12481, EC 1.3.98.-). Catalysed by F420H(2)-dependent biliverdin reductase: LFM56_06800.
Daidzin <=> Daidzein. Daidzin + H2O <=> Daidzein + beta-D-Glucose (R13051, EC 3.2.1.21). Catalysed by beta-glucosidase: LFM56_02875, LFM56_03215, LFM56_12875, LFM56_13090, LFM56_13095, LFM56_13105; beta-glucosidase: LFM56_12840, LFM56_17355.
Acyl-[acyl-carrier protein] + Malonyl-[acyl-carrier protein] <=> 3-Oxoacyl-[acyl-carrier protein] + CO2 + Acyl-carrier protein (R02768, EC 2.3.1.179). Catalysed by 3-oxoacyl-[acyl-carrier-protein] synthase II: LFM56_07265.

[Other genes on the map]
atpB (LFM56_12945): F0F1 ATP synthase subunit A [K02108]
LFM56_12935: F0F1 ATP synthase subunit B [K02109]
atpE (LFM56_12940): ATP synthase F0 subunit C [K02110]
atpA (LFM56_12925): F0F1 ATP synthase subunit alpha [K02111; EC 7.1.2.2, 7.2.2.1]
atpD (LFM56_12915): F0F1 ATP synthase subunit beta [K02112; EC 7.1.2.2, 7.2.2.1]
LFM56_12930: F0F1 ATP synthase subunit delta [K02113]
LFM56_12910: F0F1 ATP synthase subunit epsilon [K02114]
atpC (LFM56_17985): ATP synthase F1 subunit epsilon [K02114]
LFM56_12920: F0F1 ATP synthase subunit gamma [K02115]
ctaD (LFM56_07565): cytochrome c oxidase subunit I [K02274; EC 7.1.1.9]
coxB (LFM56_07560): cytochrome c oxidase subunit II [K02275; EC 7.1.1.9]
LFM56_07600: heme-copper oxidase subunit III [K02276; EC 7.1.1.9]
nagB (LFM56_11600): glucosamine-6-phosphate deaminase [K02564; EC 3.5.99.6]
LFM56_10370: penicillin-binding protein 2 [K03587; EC 3.4.16.4]
LFM56_11970: NAD(P)/FAD-dependent oxidoreductase [K03885; EC 1.6.5.9]
LFM56_13795: NAD(P)/FAD-dependent oxidoreductase [K03885; EC 1.6.5.9]
LFM56_07595: c-type cytochrome [K03889; EC 7.1.1.8]
LFM56_07590: Rieske 2Fe-2S domain-containing protein [K03890; EC 7.1.1.8]
LFM56_07585: ubiquinol-cytochrome c reductase cytochrome b subunit [K03891; EC 7.1.1.8]
LFM56_18045: penicillin-binding protein 2 [K05364]
dacB (LFM56_15350): D-alanyl-D-alanine carboxypeptidase/D-alanyl-D-alanine-endopeptidase [K07259; EC 3.4.16.4, 3.4.21.-]
LFM56_00555: M15 family metallopeptidase [K07260; EC 3.4.17.14]
LFM56_03585: M15 family metallopeptidase [K07260; EC 3.4.17.14]
LFM56_03735: M15 family metallopeptidase [K07260; EC 3.4.17.14]
LFM56_12100: M15 family metallopeptidase [K07260; EC 3.4.17.14]
LFM56_14910: M15 family metallopeptidase [K07260; EC 3.4.17.14]
LFM56_15535: M15 family metallopeptidase [K07260; EC 3.4.17.14]
LFM56_00285: SidA/IucD/PvdA family monooxygenase [K10531; EC 1.14.13.195, 1.14.13.196]
LFM56_01980: AGE family epimerase/isomerase [K18479; EC 5.3.1.31]
LFM56_07570: cytochrome c oxidase subunit 4 [K27109; EC 7.1.1.9]

This pathway is Metabolic pathways - Cellulomonas iranensis.
KEGG pathway cira01100

[Modules complete in this genome]
Valine/isoleucine biosynthesis, pyruvate => valine / 2-oxobutanoate => isoleucine (M00019)
Serine biosynthesis, glycerate-3P => serine (M00020)
Cysteine biosynthesis, serine => cysteine (M00021)
C10-C20 isoprenoid biosynthesis, bacteria (M00364)
C10-C20 isoprenoid biosynthesis, archaea (M00365)
Histidine biosynthesis, PRPP => histidine (M00026)
Ornithine biosynthesis, glutamate => ornithine (M00028)
De novo purine biosynthesis, PRPP + glutamine => IMP (M00048)
Adenine ribonucleotide biosynthesis, IMP => ADP,ATP (M00049)
Guanine ribonucleotide biosynthesis, IMP => GDP,GTP (M00050)
Pyrimidine ribonucleotide biosynthesis, UMP => UDP/UTP,CDP/CTP (M00052)
Deoxyribonucleotide biosynthesis, ADP/GDP/CDP/UDP => dATP/dGTP/dCTP/dUTP (M00053)
beta-Oxidation, acyl-CoA synthesis (M00086)
Glucuronate degradation, glucuronate => pyruvate + glyceraldehyde-3P (M00061)
NADH:quinone oxidoreductase, prokaryotes (M00144)
Succinate dehydrogenase, prokaryotes (M00149)
Citrate cycle, first carbon oxidation, oxaloacetate => 2-oxoglutarate (M00010)
Citrate cycle, second carbon oxidation, 2-oxoglutarate => oxaloacetate (M00011)
Glycolysis, core module involving three-carbon compounds (M00002)
PRPP biosynthesis, ribose-5P => PRPP (M00005)
Glycolysis (Embden-Meyerhof pathway), glucose => pyruvate (M00001)
NAD biosynthesis, aspartate => quinolinate => NAD (M00115)
Pantothenate biosynthesis, valine/L-aspartate => pantothenate (M00119)
Pentose phosphate pathway, non-oxidative phase, fructose-6P => ribose-5P (M00007)
Citrate cycle (TCA cycle, Krebs cycle) (M00009)
Proline biosynthesis, glutamate => proline (M00015)
Lysine biosynthesis, succinyl-DAP pathway, aspartate => lysine (M00016)
Methionine biosynthesis, aspartate => homoserine => methionine (M00017)
Threonine biosynthesis, aspartate => homoserine => threonine (M00018)
Coenzyme A biosynthesis, pantothenate => CoA (M00120)
C5 isoprenoid biosynthesis, non-mevalonate pathway (M00096)
Cytochrome bc1 complex respiratory unit (M00151)
Cytochrome c oxidase, prokaryotes (M00155)
UDP-Glc biosynthesis, Glc => UDP-Glc (M00549)
Glycine cleavage system (M00621)
Galactose degradation, Leloir pathway, galactose => alpha-D-glucose-1P (M00632)
UDP-Gal biosynthesis, Gal => UDP-Gal (M00554)
Dissimilatory nitrate reduction, nitrate => ammonia (M00530)
Isoleucine biosynthesis, threonine => 2-oxobutanoate => isoleucine (M00570)
F-type ATPase, prokaryotes and chloroplasts (M00157)
Phosphate acetyltransferase-acetate kinase pathway, acetyl-CoA => acetate (M00579)
Leucine biosynthesis, 2-oxoisovalerate => 2-oxoisocaproate (M00432)
CAM (Crassulacean acid metabolism), dark (M00168)
Pyruvate oxidation, pyruvate => acetyl-CoA (M00307)
Arginine biosynthesis, ornithine => arginine (M00844)
Siroheme biosynthesis, glutamyl-tRNA => siroheme (M00846)
dTDP-L-Rha biosynthesis, Glc-1P => dTDP-L-Rha (M00793)
Lipoic acid biosynthesis, plants and bacteria, octanoyl-ACP => dihydrolipoyl-E2/H (M00881)
Pyrimidine deoxyribonucleotide biosynthesis, UDP => dTTP (M00938)
Proline degradation, proline => glutamate (M00970)
Heme biosynthesis, bacteria, glutamyl-tRNA => coproporphyrin III => heme (M00926)
UDP-GlcNAc biosynthesis, prokaryotes, Fru-6P => UDP-GlcNAc (M00909)
Pyridoxal phosphate biosynthesis, R5P + glyceraldehyde-3P + glutamine => pyridoxal-P (M00916)
Thiamine salvage pathway, HMP/HET => TMP (M00899)
UDP-MurNAc biosynthesis, Fru-6P => UDP-MurNAc (M00995)
GDP-L-Fuc biosynthesis, GDP-Man => GDP-L-Fuc (M01016)
Ornithine-ammonia cycle (M00978)
UDP-ManNAcA biosynthesis, UDP-GlcNAc => UDP-ManNAcA (M01014)
UDP-Galf biosynthesis, UDP-Glc => UDP-Galf (M01004)
GDP-Man biosynthesis, Fru-6P => GDP-Man (M01000)
